A KEGG organism pathway
Organism: Wolbachia endosymbiont of Wiebesia pumilae (Prokaryotes > Bacteria > Alphaproteobacteria > Wolbachia)
Projected from a reference pathway through KEGG orthologs, so not all of it need apply to this organism.
Only part of this genome's gene assignments is listed here.

Reaction sequence 1
(1) L-Glutamate => gamma-L-Glutamyl-L-cysteine. ATP + L-Glutamate + L-Cysteine <=> ADP + Orthophosphate + gamma-L-Glutamyl-L-cysteine (R00894, EC 6.3.2.2). Catalysed by glutamate---cysteine ligase: gshA (HUB92_03500).
(2) gamma-L-Glutamyl-L-cysteine => Glutathione. ATP + gamma-L-Glutamyl-L-cysteine + Glycine <=> ADP + Orthophosphate + Glutathione (R00497, EC 6.3.2.3). Catalysed by glutathione synthase: gshB (HUB92_01125).

Further reactions
* Cys-Gly => Glycine + L-Cysteine. Cys-Gly + H2O <=> L-Cysteine + Glycine (R00899, EC 3.4.11.1). Catalysed by leucyl aminopeptidase: HUB92_02360.
* RX + Glutathione => R-S-Glutathione. RX + Glutathione <=> Halide + R-S-Glutathione (R03522, EC 2.5.1.18). Catalysed by glutathione S-transferase: HUB92_04220.
* R-S-Cysteinylglycine => S-Substituted L-cysteine + Glycine. R-S-Cysteinylglycine + H2O <=> S-Substituted L-cysteine + Glycine (R04951, EC 3.4.11.1). Catalysed by leucyl aminopeptidase: HUB92_02360.
* NADP+ => NADPH. Isocitrate + NADP+ <=> 2-Oxoglutarate + CO2 + NADPH + H+ (R00267, EC 1.1.1.42). Catalysed by isocitrate dehydrogenase: icd (HUB92_05470).

Name of this pathway: Glutathione metabolism - Wolbachia endosymbiont of Wiebesia pumilae
KEGG pathway wew00480
Class: Metabolism > Metabolism of other amino acids

Modules complete in this genome
* Glutathione biosynthesis, glutamate => glutathione (M00118)
